One subsystem of Path2Models BMID000000142441, a genome-scale metabolic model of Pseudomonas aeruginosa M18: 2 reactions and 7 genes.
The model assigns no subsystems; reactions are grouped by the KEGG pathway of their KEGG reaction, so a group may be only a fragment of its pathway. Arrows are two-way because the pipeline did not curate directions.

reaction | equation | compartment | EC | gene rule | PMID
4-keto-anhydrotetracycline:FADH2 oxidoreductase (7-halogenating) | 2 H2O + FAD + 4-Dedimethylamine-4-oxo-anhydro-7-Cl-tetracycline <-> H(+) + FADH2 + dioxygen + Cl(-) + 4-Dedimethylamino-4-oxo-anhydrotetracycline | intracellular | 1.14.14.- | PAM18_2383 or PAM18_2386 | -
Acetyl-CoA:carbon-dioxide ligase (ADP-forming) | H(+) + malonyl-CoA(5-) + ADP + phosphate <-> acetyl-CoA(4-) + ATP + bicarbonate | intracellular | 6.4.1.2 | PAM18_0493 or PAM18_1307 or PAM18_1851 or PAM18_4958 or PAM18_4959 | -

Subsystem: Tetracycline biosynthesis